Pathway: Monobactam biosynthesis - Rhodopseudomonas palustris BisA53
KEGG pathway rpe00261
Organism: Rhodopseudomonas palustris BisA53 (Prokaryotes > Bacteria > Alphaproteobacteria > Rhodopseudomonas)
The steps and any description are KEGG's general ones. This genome's genes are matched to them by orthology.
Class: Metabolism > Biosynthesis of other secondary metabolites

Monobactams are beta-lactam antibiotics containing a monocyclic beta-lactam nucleus, which is structurally different from penicillin and cephalosporin core structures with another fused ring. This diagram shows biosynthesis of nocardicin A, a naturally occurring monobactam, via the pentapeptide formed by condensation of L-4-hydroxyphenylglycine (L-pHPG), L-arginine and L-serine. Other naturally occurring monobactams are also shown but the biosynthetic pathway is not yet fully characterized. Sulfazecin and other 3-aminomonobactamic acid derivatives are derived from serine or threonine, and tabtoxinine-beta-lactam is a phytotoxin. Aztreonam, a synthetic monobactam originally isolated as SQ 26,180 from Chromobacterium violaceum, is the first clinically used monobactam.

## Reactions
- L-Aspartate => 4-Phospho-L-aspartate. ATP + L-Aspartate <=> ADP + 4-Phospho-L-aspartate (R00480, EC 2.7.2.4). Catalysed by aspartate kinase: RPE_0158.
- Sulfate => Adenylyl sulfate. ATP + Sulfate <=> Diphosphate + Adenylyl sulfate (R00529, EC 2.7.7.4). Catalysed by bifunctional enzyme CysN/CysC: RPE_0333, RPE_1761; sulfate adenylyltransferase subunit 2: RPE_0334, RPE_1762.
- Pyruvate + L-Aspartate 4-semialdehyde => (2S,4S)-4-Hydroxy-2,3,4,5-tetrahydrodipicolinate. L-Aspartate 4-semialdehyde + Pyruvate <=> (2S,4S)-4-Hydroxy-2,3,4,5-tetrahydrodipicolinate + H2O (R10147, EC 4.3.3.7). Catalysed by 4-hydroxy-tetrahydrodipicolinate synthase: RPE_3032, RPE_3527.
- (2S,4S)-4-Hydroxy-2,3,4,5-tetrahydrodipicolinate => 2,3,4,5-Tetrahydrodipicolinate. 2,3,4,5-Tetrahydrodipicolinate + NAD+ + H2O <=> (2S,4S)-4-Hydroxy-2,3,4,5-tetrahydrodipicolinate + NADH + H+ (R04198, EC 1.17.1.8). Catalysed by 4-hydroxy-tetrahydrodipicolinate reductase: RPE_0343.
- (2S,4S)-4-Hydroxy-2,3,4,5-tetrahydrodipicolinate => 2,3,4,5-Tetrahydrodipicolinate. 2,3,4,5-Tetrahydrodipicolinate + NADP+ + H2O <=> (2S,4S)-4-Hydroxy-2,3,4,5-tetrahydrodipicolinate + NADPH + H+ (R04199, EC 1.17.1.8). Catalysed by 4-hydroxy-tetrahydrodipicolinate reductase: RPE_0343.

## Other genes on the map
- RPE_0484: aspartate semialdehyde dehydrogenase [K00133; EC 1.2.1.11]
